AGORA2 Streptococcus mutans SF1: Sphingolipid metabolism
Organism: Streptococcus mutans SF1
3 reactions and 1 gene.

1. N-Acetyl-D-galactosaminyl-(N-acetylneuraminyl)-D-galactosyl-D-glucosylceramide Hydrolase (AGAGGCERH)
   N-Acetyl-D-galactosaminyl-1,4-beta-N-acetylneuraminyl-2,3-alpha-D- galactosyl-1,4-beta-D-glucosylceramide + H2O <=> N-acetylneuraminate + GA2  (cytosol)
   Genes: SMU80_RS02670

2. (N-Acetylneuraminyl)-D-galactosyl-D-glucosylceramide hydrolase (DGALGCH)
   beta-D-Galactosyl-1,4-beta-D-glucosylceramide + N-acetylneuraminate <=> alpha-N-acetylneuraminosyl-(2->3)-beta-D-galactosyl-(1->4)-beta-D-glucosylceramide(1-) + H2O  (cytosol)
   Genes: SMU80_RS02670

3. Sialidase, Cytosol (Neu2) (NEU21)
   N-acetylneuraminosyl-D-galactosyl-N-acetyl-D-galactosaminyl-(N-acetylneuraminosyl)-D-galactosyl-D-glucosylceramide dianion + H2O => N-acetylneuraminate + ganglioside GM1  (cytosol)
   Genes: SMU80_RS02670